One subsystem of 1450520.3 (emmamglass/ProbioticsAndWomensHealth), a genome-scale metabolic model of Corynebacterium diphtheriae bv. mitis str. ISS 3319: 5 reactions and 8 genes.
The model file names no subsystems; reactions are grouped by the subsystem or pathway that their identifiers have in BiGG, VMH, KEGG or MetaCyc, so a group may be only a fragment of its pathway.
Gene identifiers with a prefix, such as cdip:ERS451417_01500, appear to be sequence matches in KEGG and can belong to other species.

1. 3'-Phospho-5'-Adenylyl Sulfate 3'-Phosphohydrolase, EC 3.1.3.7
   H2O + 3-phosphoadenylylsulfate => Phosphate + APS  (cytosol)
   Genes: cdip:ERS451417_01500 or cde:CDHC02_0740

2. thiosulfate:cyanide sulfurtranserase, EC 2.8.1.1
   HCN + H2S2O3 <=> Thiocyanate + Sulfite + H+  (cytosol)
   Genes: bri:FDF13_08965 or cdi:DIP0650 or cds:CDC7B_2073 or cds:CDC7B_1266

3. alkanesulfonate, reduced-FMN:oxygen oxidoreductase, EC 1.14.14.5
   Alkanesulfonate + O2 + FMNH2 <=> H2O + FMN + Sulfite + RCHO  (cytosol)
   Genes: cds:CDC7B_1440

4. thiosulfate:6-decylubiquinone oxidoreductase, EC 1.8.5.2
   Decylubiquinone + 2 H2S2O3 <=> Decylubiquinol + Tetrathionate  (cytosol)
   Genes: alp:LPB137_09260

5. L-Homocysteine Hydrogen-Sulfide-Lyase (Deaminating; 2-Oxobutanoate-Forming), EC 4.4.1.2
   H2O + Homocysteine => NH3 + H+ + 2-Oxobutyrate + H2S  (cytosol)

Subsystem: Sulfur metabolism